Reactions with no subsystem in Lactobacillus sp. UMNPBX12 (part 1 of 2)
Subsystem of Lactobacillus sp. UMNPBX12 (Tjmoutinho/Lactobacillus), a genome-scale metabolic model of Lactobacillus sp. UMNPBX12. It holds 246 reactions and 178 genes.

1. N-Acyl-L-aspartate amidohydrolase, EC 3.5.1.15
   H2O + N-Acyl-L-aspartate <=> L-Aspartate + Carboxylic acid  (cytosol)
   Genes: 2042035_._3_._peg_._48

2. aminopeptidase, EC 3.4.13.18
   H2O + gly-asp-L <=> Glycine + L-Aspartate  (cytosol)
   Genes: 2042035_._3_._peg_._1828 or 2042035_._3_._peg_._1923

3. Gly-Phe aminopeptidase, EC 3.4.11.2
   H2O + Gly-Phe <=> Glycine + L-Phenylalanine  (cytosol)
   Genes: 2042035_._3_._peg_._1828 or 2042035_._3_._peg_._1923

4. aminopeptidase, EC 3.4.13.18
   H2O + L-alanylglycine <=> Glycine + L-Alanine  (cytosol)
   Genes: 2042035_._3_._peg_._1828 or 2042035_._3_._peg_._1923

5. Gly-Try aminopeptidase, EC 3.4.11.2
   H2O + Gly-Tyr <=> Glycine + L-Tyrosine  (cytosol)
   Genes: 2042035_._3_._peg_._1828 or 2042035_._3_._peg_._1923

6. aminopeptidase, EC 3.4.13.18
   H2O + Gly-Gln <=> Glycine + L-Glutamine  (cytosol)
   Genes: 2042035_._3_._peg_._1828 or 2042035_._3_._peg_._1923

7. Gly-Cys aminopeptidase, EC 3.4.11.2
   H2O + Gly-Cys <=> Glycine + L-Cysteine  (cytosol)
   Genes: 2042035_._3_._peg_._1828 or 2042035_._3_._peg_._1923

8. methionyl aminopeptidase
   H2O + gly-glu-L <=> L-Glutamate + Glycine  (cytosol)
   Genes: 2042035_._3_._peg_._1828 or 2042035_._3_._peg_._1923

9. 10-Formyltetrahydrofolate:L-glutamate ligase (ADP-forming), EC 6.3.2.12, 6.3.2.17
   ATP + L-Glutamate + 10-Formyltetrahydrofolate => ADP + Phosphate + H+ + 10-Formyl-THF-L-glutamate  (cytosol)
   Genes: 2042035_._3_._peg_._1110 and 2042035_._3_._peg_._1110

10. methionyl aminopeptidase
   H2O + ala-L-glu-L <=> L-Glutamate + L-Alanine  (cytosol)
   Genes: 2042035_._3_._peg_._1828 or 2042035_._3_._peg_._1923

11. 4-Hydroxy-L-glutamate:2-oxoglutarate aminotransferase, EC 2.6.1.23
   2-Oxoglutarate + 4-Hydroxy-L-glutamate <=> L-Glutamate + 4-Hydroxy-2-oxoglutarate  (cytosol)
   Genes: 2042035_._3_._peg_._1060

12. ATP:L-glutamate 1-phosphotransferase, EC 2.7.2.13
   ATP + L-Glutamate + H+ <=> ADP + L-Glutamyl 1-phosphate  (cytosol)
   Genes: 2042035_._3_._peg_._1019

13. GramPositiveBiomass auto biomass
   41.2914 ATP + 0.00793966 NAD + 0.00793966 NADP + 0.00793966 CoA + 0.00793966 FAD + 0.00793966 Pyridoxal phosphate + 0.00793966 S-Adenosyl-L-methionine + 0.261005 L-Glutamate + 0.00793966 Heme + 0.00793966 Mn2+ + 0.409331 Glycine + 0.00793966 Zn2+ + 0.267561 L-Alanine + 0.0424026 GTP + 0.323695 L-Lysine + 0.148326 L-Aspartate + 0.00793966 GSH + 0.00793966 Sulfate + 0.193398 L-Arginine + 0.0261242 CTP + 0.261005 L-Glutamine + 0.216753 L-Serine + 0.00793966 TPP + 0.00793966 Cu2+ + 0.113498 L-Methionine + 0.0282247 UTP + 0.00793966 Ca2+ + 0.0544956 L-Tryptophan + 0.176189 L-Phenylalanine + 41.257 H+ + 0.11104 L-Tyrosine + 0.056954 L-Cysteine + 0.00793966 Tetrahydrofolate + 0.00793966 Cl- + 0.34746 L-Leucine + 0.0169406 dATP + 0.00793966 Putrescine + 0.0819482 L-Histidine + 0.161028 L-Proline + 0.148326 L-Asparagine + 0.00793966 Co2+ + 0.307716 L-Valine + 0.186842 L-Threonine + 0.00793966 Calomide + 0.00793966 10-Formyltetrahydrofolate + 0.00793966 K+ + 0.00793966 Riboflavin + 0.00993643 dGTP + 0.00793966 Mg + 0.00793966 Spermidine + 0.270429 L-Isoleucine + 0.00793966 5-Methyltetrahydrofolate + 0.00993643 dCTP + 0.0169406 TTP + 0.00793966 Siroheme + 0.00180606 Bactoprenyl diphosphate + 0.00793966 Fe2+ + 0.00793966 fe3 + 0.00180606 tcam + 0.00793966 ACP + 0.00793966 2-Demethylmenaquinone 8 + 0.00793966 Menaquinone 8 + 0.00858713 phosphatidylethanolamine dioctadecanoyl + 0.00858713 Phosphatidylglycerol dioctadecanoyl + 0.00793966 Ubiquinone-8 + 0.00180606 Peptidoglycan polymer (n subunits) + 0.00180606 glycerol teichoic acid (n=45), linked, unsubstituted + 0.00180606 glycerol teichoic acid (n=45), linked, D-ala substituted + 0.00180606 glycerol teichoic acid (n=45), linked, glucose substituted + 0.00858713 Diisoheptadecanoylphosphatidylethanolamine + 0.00858713 Dianteisoheptadecanoylphosphatidylethanolamine + 0.00858713 Diisoheptadecanoylphosphatidylglycerol + 0.00858713 Dianteisoheptadecanoylphosphatidylglycerol + 0.00180606 Stearoyllipoteichoic acid (n=24), linked, unsubstituted + 0.00180606 Isoheptadecanoyllipoteichoic acid (n=24), linked, unsubstituted + 0.00180606 Anteisoheptadecanoyllipoteichoic acid (n=24), linked, unsubstituted + 0.00180606 Stearoyllipoteichoic acid (n=24), linked, glucose substituted + 0.00180606 Isoheptadecanoyllipoteichoic acid (n=24), linked, glucose substituted + 0.00180606 Anteisoheptadecanoyllipoteichoic acid (n=24), linked, glucose substituted + 0.00180606 Stearoyllipoteichoic acid (n=24), linked, N-acetyl-D-glucosamine + 0.00180606 Isoheptadecanoyllipoteichoic acid (n=24), linked, N-acetyl-D-glucosamine + 0.00180606 Anteisoheptadecanoyllipoteichoic acid (n=24), linked, N-acetyl-D-glucosamine + 0.00180606 Stearoyllipoteichoic acid (n=24), linked, D-alanine substituted + 0.00180606 Isoheptadecanoyllipoteichoic acid (n=24), linked, D-alanine substituted + 0.00180606 Anteisoheptadecanoyllipoteichoic acid (n=24), linked, D-alanine substituted + 0.00858713 Stearoylcardiolipin (B. subtilis) + 0.00858713 Isoheptadecanoylcardiolipin (B. subtilis) + 0.00858713 Anteisoheptadecanoylcardiolipin (B. subtilis) + Protein biosynthesis + DNA replication + RNA transcription => 45.354 H2O + 41.257 ADP + 41.2491 Phosphate + 0.1849 PPi + 0.00793966 Dimethylbenzimidazole + 0.00793966 Cobinamide + Biomass + 0.00793966 apo-ACP + 0.00722423 Peptidoglycan polymer (n-1 subunits)  (cytosol)

14. Peptidoglycan subunit synthesis
   Undecaprenyl-diphospho-N-acetylmuramoyl--N-acetylglucosamine-L-ala-D-glu-meso-2-6-diaminopimeloyl-D-ala-D-ala + Peptidoglycan polymer (n-1 subunits) <=> Bactoprenyl diphosphate + Peptidoglycan polymer (n subunits)  (cytosol)
   Genes: 2042035_._3_._peg_._34 or 2042035_._3_._peg_._943

15. Teichoic acid (D-alanine substituted) export, EC 3.6.3.40
   Prenol-45n teichoic acid-alanine substituted + Peptidoglycan polymer (n-1 subunits) => H+ + Undecaprenylphosphate + glycerol teichoic acid (n=45), linked, D-ala substituted  (cytosol)

16. Teichoic acid (glucose substituted) export, EC 3.6.3.40
   Prenol-45n teichoic acid-glucose substituted + Peptidoglycan polymer (n-1 subunits) => H+ + Undecaprenylphosphate + glycerol teichoic acid (n=45), linked, glucose substituted  (cytosol)

17. Teichoic acid (unsubstituted) export, EC 3.6.3.40
   Prenol-45n teichoic acid + Peptidoglycan polymer (n-1 subunits) => H+ + Undecaprenylphosphate + glycerol teichoic acid (n=45), linked, unsubstituted  (cytosol)

18. methionyl aminopeptidase
   H2O + ala-L-Thr-L <=> L-Alanine + L-Threonine  (cytosol)
   Genes: 2042035_._3_._peg_._1828 or 2042035_._3_._peg_._1923

19. aminopeptidase, EC 3.4.13.18
   H2O + Ala-Gln <=> L-Alanine + L-Glutamine  (cytosol)
   Genes: 2042035_._3_._peg_._1828 or 2042035_._3_._peg_._1923

20. aminopeptidase, EC 3.4.13.18
   H2O + ala-L-asp-L <=> L-Alanine + L-Aspartate  (cytosol)
   Genes: 2042035_._3_._peg_._1828 or 2042035_._3_._peg_._1923

21. aminopeptidase, EC 3.4.13.18
   H2O + Ala-His <=> L-Alanine + L-Histidine  (cytosol)
   Genes: 2042035_._3_._peg_._1828 or 2042035_._3_._peg_._1923

22. methionyl aminopeptidase
   H2O + H+ + met-L-ala-L <=> L-Alanine + L-Methionine  (cytosol)
   Genes: 2042035_._3_._peg_._1828 or 2042035_._3_._peg_._1923

23. aminopeptidase, EC 3.4.13.18
   H2O + Gly-Met <=> Glycine + L-Methionine  (cytosol)
   Genes: 2042035_._3_._peg_._1828 or 2042035_._3_._peg_._1923

24. Gly-Leu aminopeptidase, EC 3.4.11.2
   H2O + Gly-Leu <=> Glycine + L-Leucine  (cytosol)
   Genes: 2042035_._3_._peg_._1828 or 2042035_._3_._peg_._1923

25. Glycodeoxycholate amidohydrolase, EC 3.5.1.24
   H2O + Glycodeoxycholate <=> Glycine + Deoxycholate  (cytosol)
   Genes: 2042035_._3_._peg_._178

26. methionyl aminopeptidase
   H2O + gly-asn-L <=> Glycine + L-Asparagine  (cytosol)
   Genes: 2042035_._3_._peg_._1828 or 2042035_._3_._peg_._1923

27. Taurodeoxycholate amidohydrolase, EC 3.5.1.24
   H2O + Taurodeoxycholate <=> Taurine + Deoxycholate  (cytosol)
   Genes: 2042035_._3_._peg_._178

28. thiazole phosphate synthesis
   ATP + L-Tyrosine + L-Cysteine + 1-deoxy-D-xylulose5-phosphate => H2O + CO2 + PPi + AMP + L-Alanine + 2 H+ + 4-Methyl-5--2-phosphoethyl-thiazole + 4-Hydroxy-benzylalcohol  (cytosol)
   Genes: 2042035_._3_._peg_._1137

29. O-Acylcarnitine acylhydrolase, EC 3.1.1.28
   H2O + O-Acylcarnitine <=> Carboxylic acid + H+ + Carnitine  (cytosol)
   Genes: 2042035_._3_._peg_._414

30. rxn07056, EC 3.5.1.1, 3.5.1.12, 3.5.1.19
   H2O + Amide <=> NH3 + Carboxylic acid  (cytosol)
   Genes: 2042035_._3_._peg_._757

31. isohexadecanoyl-lipoteichoic acid synthesis (n=24), linked, unsubstituted, EC 2.7.8.12
   24 CDPglycerol + Diglucosyl-1,2 diisohexadecanoylglycerol <=> 24 CMP + 24 H+ + Isohexadecanoyllipoteichoic acid (n=24), linked, unsubstituted  (cytosol)
   Genes: 2042035_._3_._peg_._174

32. isohexadecanoyl-lipoteichoic acid synthesis (n=24), unlinked, D-alanine substituted
   24 ATP + 24 D-Alanine + Isohexadecanoyllipoteichoic acid (n=24), linked, unsubstituted => 24 PPi + 24 AMP + 48 H+ + Isohexadecanoyllipoteichoic acid (n=24), linked, D-alanine substituted  (cytosol)
   Genes: 2042035_._3_._peg_._1681

33. isohexadecanoyl-lipoteichoic acid synthesis (n=24), linked, glucose substituted, EC 2.4.1.52
   24 UDP-glucose + Isohexadecanoyllipoteichoic acid (n=24), linked, unsubstituted <=> 24 UDP + Isohexadecanoyllipoteichoic acid (n=24), linked, glucose substituted  (cytosol)
   Genes: 2042035_._3_._peg_._170

34. DNA replication
   => DNA replication  (cytosol)
   Genes: (2042035_._3_._peg_._1514 or 2042035_._3_._peg_._286) and (2042035_._3_._peg_._1959 or 2042035_._3_._peg_._344) and (2042035_._3_._peg_._1992 or 2042035_._3_._peg_._272) and 2042035_._3_._peg_._1157 and 2042035_._3_._peg_._179 and 2042035_._3_._peg_._1887 and 2042035_._3_._peg_._1910 and 2042035_._3_._peg_._2157 and 2042035_._3_._peg_._245 and 2042035_._3_._peg_._253 and 2042035_._3_._peg_._278 and 2042035_._3_._peg_._279 and 2042035_._3_._peg_._337 and 2042035_._3_._peg_._340 and 2042035_._3_._peg_._341 and 2042035_._3_._peg_._345 and 2042035_._3_._peg_._53 and 2042035_._3_._peg_._54 and 2042035_._3_._peg_._920

35. ATP:D-ribose-5-phosphate 1-phosphotransferase, EC 2.7.1.18
   ATP + H+ + ribose-5-phosphate <=> ADP + Ribose 1,5-bisphosphate  (cytosol)
   Genes: 2042035_._3_._peg_._1071

36. isohexadecanoyl-phosphatidate cytidylyltransferase, EC 2.7.7.41
   CTP + 1,2-diisohexadecanoyl-sn-glycerol 3-phosphate <=> PPi + H+ + CDP-1,2-diisohexadecanoylglycerol  (cytosol)
   Genes: 2042035_._3_._peg_._86

37. isohexadecanoyl-CDPdiacylglycerol:sn-glycerol-3-phosphate 3-phosphatidyltransferase, EC 2.7.8.5
   Glycerol-3-phosphate + CDP-1,2-diisohexadecanoylglycerol <=> CMP + Diisohexadecanoylphosphatidylglycerophosphate  (cytosol)
   Genes: 2042035_._3_._peg_._424

38. rxn03463, EC 2.4.99.8
   CMP-N-acetylneuraminate + GT1a <=> CMP + H+ + GQ1  (cytosol)
   Genes: 2042035_._3_._peg_._1916

39. Acylneuraminyl hydrolase, EC 3.2.1.18
   Neu5Ac + GT1b <=> H2O + GQ1  (cytosol)
   Genes: 2042035_._3_._peg_._1557 or 2042035_._3_._peg_._750

40. Lactose galactohydrolase, EC 3.2.1.108, 3.2.1.23
   H2O + LACT <=> D-Glucose + Galactose  (cytosol)
   Genes: 2042035_._3_._peg_._1574 or 2042035_._3_._peg_._1577 or 2042035_._3_._peg_._1573 or 2042035_._3_._peg_._1577

41. Maltodextrin glucosidase (maltopentaose)
   H2O + Maltopentaose <=> D-Glucose + Maltotetraose  (cytosol)
   Genes: 2042035_._3_._peg_._1311

42. Maltodextrin glucosidase (maltohexaose)
   H2O + Maltohexaose <=> D-Glucose + Maltopentaose  (cytosol)
   Genes: 2042035_._3_._peg_._1311

43. Maltodextrin glucosidase (maltotetraose)
   H2O + Maltotetraose <=> D-Glucose + Amylotriose  (cytosol)
   Genes: 2042035_._3_._peg_._1311

44. D-glucose aldose-ketose-isomerase, EC 5.3.1.5
   D-Glucose <=> D-Fructose  (cytosol)
   Genes: 2042035_._3_._peg_._1067

45. ATP:D-fructose 6-phosphotransferase, EC 2.7.1.1, 2.7.1.4
   ATP + D-Fructose <=> ADP + H+ + D-fructose-6-phosphate  (cytosol)
   Genes: 2042035_._3_._peg_._330

46. ITP:D-fructose-6-phosphate 1-phosphotransferase, EC 2.7.1.11
   ITP + D-fructose-6-phosphate <=> H+ + IDP + D-fructose-1,6-bisphosphate  (cytosol)
   Genes: 2042035_._3_._peg_._1711 or 2042035_._3_._peg_._1712

47. UTP:D-fructose-6-phosphate 1-phosphotransferase, EC 2.7.1.11
   UTP + D-fructose-6-phosphate <=> UDP + H+ + D-fructose-1,6-bisphosphate  (cytosol)
   Genes: 2042035_._3_._peg_._1711 or 2042035_._3_._peg_._1712

48. ADP:D-fructose-6-phosphate 1-phosphotransferase, EC 2.7.1.146
   ADP + D-fructose-6-phosphate <=> AMP + 2 H+ + D-fructose-1,6-bisphosphate  (cytosol)
   Genes: 2042035_._3_._peg_._1797

49. CTP:D-fructose-6-phosphate 1-phosphotransferase, EC 2.7.1.11
   CTP + D-fructose-6-phosphate <=> H+ + CDP + D-fructose-1,6-bisphosphate  (cytosol)
   Genes: 2042035_._3_._peg_._1711 or 2042035_._3_._peg_._1712

50. D-mannose-6-phosphate aldose-ketose-isomerase, EC 5.3.1.8
   D-mannose-6-phosphate <=> D-fructose-6-phosphate  (cytosol)
   Genes: 2042035_._3_._peg_._1061

51. D-glucose-6-phosphate aldose-ketose-isomerase, EC 5.3.1.9
   D-glucose-6-phosphate <=> D-fructose-6-phosphate  (cytosol)
   Genes: 2042035_._3_._peg_._1067

52. Maltodextrin glucosidase (maltoheptaose)
   H2O + Maltoheptaose <=> D-Glucose + Maltohexaose  (cytosol)
   Genes: 2042035_._3_._peg_._1311

53. beta-glucosidase (methyl-alpha-D-glucoside), EC 3.2.1.21
   H2O + alpha-Methyl-D-glucoside <=> D-Glucose + Methanol  (cytosol)
   Genes: 2042035_._3_._peg_._1557 or 2042035_._3_._peg_._750

54. beta-glucosidase, EC 3.2.1.21
   H2O + beta-Methylglucoside <=> D-Glucose + Methanol  (cytosol)
   Genes: 2042035_._3_._peg_._1557 or 2042035_._3_._peg_._750

55. Gal-beta1->3GalNAc-beta1->4Gal-beta1->4Glc-beta1->1'Cer galactohydrolase, EC 3.2.1.23
   H2O + GA1 <=> Galactose + GA2  (cytosol)
   Genes: 2042035_._3_._peg_._1577

56. rxn06752, EC 3.2.1.18
   H2O + GM2 <=> Neu5Ac + GA2  (cytosol)
   Genes: 2042035_._3_._peg_._1557 or 2042035_._3_._peg_._750

57. rxn06394, EC 3.2.1.18
   Neu5Ac + LacCer <=> H2O + GM3  (cytosol)
   Genes: 2042035_._3_._peg_._1557 or 2042035_._3_._peg_._750

58. rxn03467, EC 3.2.1.18
   H2O + GT1b <=> Neu5Ac + GD1b  (cytosol)
   Genes: 2042035_._3_._peg_._1557 or 2042035_._3_._peg_._750

59. rxn06760, EC 3.2.1.18
   Neu5Ac + GM1 <=> H2O + GD1a  (cytosol)
   Genes: 2042035_._3_._peg_._1557 or 2042035_._3_._peg_._750

60. rxn03185, EC 2.4.99.8
   CMP-N-acetylneuraminate + GD1a <=> CMP + H+ + GT1b  (cytosol)
   Genes: 2042035_._3_._peg_._1916

61. rxn06759, EC 2.4.99.8
   CMP-N-acetylneuraminate + GM1 <=> CMP + H+ + GD1b  (cytosol)
   Genes: 2042035_._3_._peg_._1916

62. ATP:nucleoside-phosphate phosphotransferase, EC 2.7.4.4
   ATP + Nucleoside phosphate <=> ADP + NDP  (cytosol)
   Genes: 2042035_._3_._peg_._1912

63. CDP-diacylglycerol synthetase (n-C14:1), EC 2.7.7.41
   CTP + 1,2-ditetradec-7-enoyl-sn-glycerol 3-phosphate <=> PPi + H+ + CDP-1,2-ditetradec-7-enoylglycerol  (cytosol)
   Genes: 2042035_._3_._peg_._86

64. Phosphatidylglycerol synthase (n-C14:1), EC 2.7.8.5
   Glycerol-3-phosphate + CDP-1,2-ditetradec-7-enoylglycerol <=> CMP + Phosphatidylglycerophosphate ditetradec-7-enoyl  (cytosol)
   Genes: 2042035_._3_._peg_._424

65. Glycerophosphodiester phosphodiesterase (Glycerophosphoglycerol), EC 3.1.4.46
   H2O + Glycerophosphoglycerol <=> H+ + Glycerol-3-phosphate + Glycerol  (cytosol)
   Genes: 2042035_._3_._peg_._145 or 2042035_._3_._peg_._201 or 2042035_._3_._peg_._681

66. isopentadecanoyl-CDPdiacylglycerol:sn-glycerol-3-phosphate 3-phosphatidyltransferase, EC 2.7.8.5
   Glycerol-3-phosphate + CDP-1,2-diisopentadecanoylglycerol <=> CMP + Diisopentadecanoylphosphatidylglycerophosphate  (cytosol)
   Genes: 2042035_._3_._peg_._424

67. anteisopentadecanoyl-CDPdiacylglycerol:sn-glycerol-3-phosphate 3-phosphatidyltransferase, EC 2.7.8.5
   Glycerol-3-phosphate + CDP-1,2-dianteisopentadecanoylglycerol <=> CMP + Dianteisopentadecanoylphosphatidylglycerophosphate  (cytosol)
   Genes: 2042035_._3_._peg_._424

68. Phosphatidylglycerol synthase (n-C16:0), EC 2.7.8.5
   Glycerol-3-phosphate + CDP-1,2-dihexadecanoylglycerol <=> CMP + Phosphatidylglycerophosphate dihexadecanoyl  (cytosol)
   Genes: 2042035_._3_._peg_._424

69. Phosphatidylglycerol synthase (n-C18:1), EC 2.7.8.5
   Glycerol-3-phosphate + CDP-1,2-dioctadec-11-enoylglycerol <=> CMP + Phosphatidylglycerophosphate dioctadec-11-enoyl  (cytosol)
   Genes: 2042035_._3_._peg_._424

70. Phosphatidylglycerol synthase (n-C18:0), EC 2.7.8.5
   Glycerol-3-phosphate + CDP-1,2-dioctadecanoylglycerol <=> CMP + Phosphatidylglycerophosphate dioctadecanoyl  (cytosol)
   Genes: 2042035_._3_._peg_._424

71. anteisoheptadecanoyl-CDPdiacylglycerol:sn-glycerol-3-phosphate 3-phosphatidyltransferase, EC 2.7.8.5
   Glycerol-3-phosphate + CDP-1,2-dianteisoheptadecanoylglycerol <=> CMP + Dianteisoheptadecanoylphosphatidylglycerophosphate  (cytosol)
   Genes: 2042035_._3_._peg_._424

72. anteisoheptadecanoyl-Phosphatidylglycerophosphate phosphohydrolase, EC 3.1.3.27
   H2O + Dianteisoheptadecanoylphosphatidylglycerophosphate => Phosphate + H+ + Dianteisoheptadecanoylphosphatidylglycerol  (cytosol)

73. anteisoheptadecanoyl-cardiolipin synthase
   2 Dianteisoheptadecanoylphosphatidylglycerol => Glycerol + Anteisoheptadecanoylcardiolipin (B. subtilis)  (cytosol)

74. Phosphatidylglycerol synthase (n-C14:0), EC 2.7.8.5
   Glycerol-3-phosphate + CDP-1,2-ditetradecanoylglycerol <=> CMP + Phosphatidylglycerophosphate ditetradecanoyl  (cytosol)
   Genes: 2042035_._3_._peg_._424

75. isoheptadecanoyl-CDPdiacylglycerol:sn-glycerol-3-phosphate 3-phosphatidyltransferase, EC 2.7.8.5
   Glycerol-3-phosphate + CDP-1,2-diisoheptadecanoylglycerol <=> CMP + Diisoheptadecanoylphosphatidylglycerophosphate  (cytosol)
   Genes: 2042035_._3_._peg_._424

76. isoheptadecanoyl-Phosphatidylglycerophosphate phosphohydrolase, EC 3.1.3.27
   H2O + Diisoheptadecanoylphosphatidylglycerophosphate => Phosphate + H+ + Diisoheptadecanoylphosphatidylglycerol  (cytosol)

77. isoheptadecanoyl-cardiolipin synthase
   2 Diisoheptadecanoylphosphatidylglycerol => Glycerol + Isoheptadecanoylcardiolipin (B. subtilis)  (cytosol)

78. isotetradecanoyl-CDPdiacylglycerol:sn-glycerol-3-phosphate 3-phosphatidyltransferase, EC 2.7.8.5
   Glycerol-3-phosphate + CDP-1,2-diisotetradecanoylglycerol <=> CMP + Diisotetradecanoylphosphatidylglycerophosphate  (cytosol)
   Genes: 2042035_._3_._peg_._424

79. Phosphatidylglycerol synthase (n-C12:0), EC 2.7.8.5
   Glycerol-3-phosphate + CDP-1,2-didodecanoylglycerol <=> CMP + Phosphatidylglycerophosphate didodecanoyl  (cytosol)
   Genes: 2042035_._3_._peg_._424

80. Phosphatidylglycerol synthase (n-C16:1), EC 2.7.8.5
   Glycerol-3-phosphate + CDP-1,2-dihexadec-9-enoylglycerol <=> CMP + Phosphatidylglycerophosphate dihexadec-9-enoyl  (cytosol)
   Genes: 2042035_._3_._peg_._424

81. isoheptadecanoyl-glycerol-3-phosphate O-acyltransferase, EC 2.3.1.15
   Glycerol-3-phosphate + fa11coa => CoA + 1-isoheptadecanoyl-sn-glycerol 3-phosphate  (cytosol)

82. isoheptadecanoyl-1-acylglycerol-3-phosphate O-acyltransferase, EC 2.3.1.51
   fa11coa + 1-isoheptadecanoyl-sn-glycerol 3-phosphate => CoA + H+ + 1,2-diisoheptadecanoyl-sn-glycerol 3-phosphate  (cytosol)

83. isoheptadecanoyl-phosphatidate cytidylyltransferase, EC 2.7.7.41
   CTP + 1,2-diisoheptadecanoyl-sn-glycerol 3-phosphate <=> PPi + H+ + CDP-1,2-diisoheptadecanoylglycerol  (cytosol)
   Genes: 2042035_._3_._peg_._86

84. isoheptadecanoyl-CDPdiacylglycerol-serine O-phosphatidyltransferase, EC 2.7.8.8
   L-Serine + CDP-1,2-diisoheptadecanoylglycerol => CMP + 2 H+ + Diisoheptadecanoylphosphatidylserine  (cytosol)

85. isoheptadecanoyl-phosphatidylserine decarboxylase, EC 4.1.1.65
   2 H+ + Diisoheptadecanoylphosphatidylserine => CO2 + Diisoheptadecanoylphosphatidylethanolamine  (cytosol)

86. isoheptadecanoyl-Diacylglycerol kinase, EC 2.7.1.107
   ADP + 1,2-diisoheptadecanoyl-sn-glycerol 3-phosphate => ATP + 1,2-Diisoheptadecanoyl-sn-glycerol  (cytosol)

87. isoheptadecanoyl-UDP-glucosyltransferase (monoglucosyl)
   UDP-glucose + 1,2-Diisoheptadecanoyl-sn-glycerol => UDP + Monoglucosyl-1,2 diisoheptadecanoylglycerol  (cytosol)

88. isoheptadecanoyl-UDP-glucosyltransferase (diglucosyl)
   UDP-glucose + Monoglucosyl-1,2 diisoheptadecanoylglycerol => UDP + Diglucosyl-1,2 diisoheptadecanoylglycerol  (cytosol)

89. isoheptadecanoyl-lipoteichoic acid synthesis (n=24), linked, unsubstituted, EC 2.7.8.12
   24 CDPglycerol + Diglucosyl-1,2 diisoheptadecanoylglycerol <=> 24 CMP + 24 H+ + Isoheptadecanoyllipoteichoic acid (n=24), linked, unsubstituted  (cytosol)
   Genes: 2042035_._3_._peg_._174

90. isoheptadecanoyl-lipoteichoic acid synthesis (n=24), linked, glucose substituted, EC 2.4.1.52
   24 UDP-glucose + Isoheptadecanoyllipoteichoic acid (n=24), linked, unsubstituted <=> 24 UDP + Isoheptadecanoyllipoteichoic acid (n=24), linked, glucose substituted  (cytosol)
   Genes: 2042035_._3_._peg_._170

91. isoheptadecanoyl-lipoteichoic acid synthesis (n=24), unlinked, D-alanine substituted
   24 ATP + 24 D-Alanine + Isoheptadecanoyllipoteichoic acid (n=24), linked, unsubstituted => 24 PPi + 24 AMP + 48 H+ + Isoheptadecanoyllipoteichoic acid (n=24), linked, D-alanine substituted  (cytosol)
   Genes: 2042035_._3_._peg_._1681

92. isoheptadecanoyl-lipoteichoic acid synthesis (n=24), linked, N-acetylglucosamine substituted, EC 2.7.8.-
   24 UDP-N-acetylglucosamine + Isoheptadecanoyllipoteichoic acid (n=24), linked, unsubstituted => 24 UDP + Isoheptadecanoyllipoteichoic acid (n=24), linked, N-acetyl-D-glucosamine  (cytosol)

93. anteisoheptadecanoyl-glycerol-3-phosphate O-acyltransferase, EC 2.3.1.15
   Glycerol-3-phosphate + fa12coa => CoA + 1-anteisoheptadecanoyl-sn-glycerol 3-phosphate  (cytosol)

94. anteisoheptadecanoyl-1-acylglycerol-3-phosphate O-acyltransferase, EC 2.3.1.51
   fa12coa + 1-anteisoheptadecanoyl-sn-glycerol 3-phosphate => CoA + H+ + 1,2-dianteisoheptadecanoyl-sn-glycerol 3-phosphate  (cytosol)

95. anteisoheptadecanoyl-phosphatidate cytidylyltransferase, EC 2.7.7.41
   CTP + 1,2-dianteisoheptadecanoyl-sn-glycerol 3-phosphate <=> PPi + H+ + CDP-1,2-dianteisoheptadecanoylglycerol  (cytosol)
   Genes: 2042035_._3_._peg_._86

96. anteisoheptadecanoyl-CDPdiacylglycerol-serine O-phosphatidyltransferase, EC 2.7.8.8
   L-Serine + CDP-1,2-dianteisoheptadecanoylglycerol => CMP + 2 H+ + Dianteisoheptadecanoylphosphatidylserine  (cytosol)

97. anteisoheptadecanoyl-phosphatidylserine decarboxylase, EC 4.1.1.65
   2 H+ + Dianteisoheptadecanoylphosphatidylserine => CO2 + Dianteisoheptadecanoylphosphatidylethanolamine  (cytosol)

98. anteisoheptadecanoyl-Diacylglycerol kinase, EC 2.7.1.107
   ADP + 1,2-dianteisoheptadecanoyl-sn-glycerol 3-phosphate => ATP + 1,2-Dianteisoheptadecanoyl-sn-glycerol  (cytosol)

99. anteisoheptadecanoyl-UDP-glucosyltransferase (monoglucosyl)
   UDP-glucose + 1,2-Dianteisoheptadecanoyl-sn-glycerol => UDP + Monoglucosyl-1,2 dianteisoheptadecanoylglycerol  (cytosol)

100. anteisoheptadecanoyl-UDP-glucosyltransferase (diglucosyl)
   UDP-glucose + Monoglucosyl-1,2 dianteisoheptadecanoylglycerol => UDP + Diglucosyl-1,2 dianteisoheptadecanoylglycerol  (cytosol)

101. anteisoheptadecanoyl-lipoteichoic acid synthesis (n=24), linked, unsubstituted, EC 2.7.8.12
   24 CDPglycerol + Diglucosyl-1,2 dianteisoheptadecanoylglycerol <=> 24 CMP + 24 H+ + Anteisoheptadecanoyllipoteichoic acid (n=24), linked, unsubstituted  (cytosol)
   Genes: 2042035_._3_._peg_._174

102. anteisoheptadecanoyl-lipoteichoic acid synthesis (n=24), linked, glucose substituted, EC 2.4.1.52
   24 UDP-glucose + Anteisoheptadecanoyllipoteichoic acid (n=24), linked, unsubstituted <=> 24 UDP + Anteisoheptadecanoyllipoteichoic acid (n=24), linked, glucose substituted  (cytosol)
   Genes: 2042035_._3_._peg_._170

103. anteisoheptadecanoyl-lipoteichoic acid synthesis (n=24), unlinked, D-alanine substituted
   24 ATP + 24 D-Alanine + Anteisoheptadecanoyllipoteichoic acid (n=24), linked, unsubstituted => 24 PPi + 24 AMP + 48 H+ + Anteisoheptadecanoyllipoteichoic acid (n=24), linked, D-alanine substituted  (cytosol)
   Genes: 2042035_._3_._peg_._1681

104. anteisoheptadecanoyl-lipoteichoic acid synthesis (n=24), linked, N-acetylglucosamine substituted, EC 2.7.8.-
   24 UDP-N-acetylglucosamine + Anteisoheptadecanoyllipoteichoic acid (n=24), linked, unsubstituted => 24 UDP + Anteisoheptadecanoyllipoteichoic acid (n=24), linked, N-acetyl-D-glucosamine  (cytosol)

105. Lysophospholipase L2 (2-acylglycerophosphotidate, n-C18:0), EC 3.1.1.5
   2 H+ + Glycerol-3-phosphate + ocdca => H2O + 2-octadecanoyl-sn-glycerol 3-phosphate  (cytosol)

106. Phospholipase A1 (phosphatidate, n-C18:0) (periplasm), EC 3.1.1.32
   H+ + ocdca + 2-octadecanoyl-sn-glycerol 3-phosphate => H2O + 1,2-dioctadecanoyl-sn-glycerol 3-phosphate  (cytosol)

107. CDP-diacylglycerol synthetase (n-C18:0), EC 2.7.7.41
   CTP + 1,2-dioctadecanoyl-sn-glycerol 3-phosphate <=> PPi + H+ + CDP-1,2-dioctadecanoylglycerol  (cytosol)
   Genes: 2042035_._3_._peg_._86

108. diacylglycerol kinase (n-C18:0), EC 2.7.1.107
   ADP + 1,2-dioctadecanoyl-sn-glycerol 3-phosphate => ATP + 1,2-Diacyl-sn-glycerol dioctadecanoyl  (cytosol)

109. stearoyl-UDP-glucosyltransferase (monoglucosyl)
   UDP-glucose + 1,2-Diacyl-sn-glycerol dioctadecanoyl => UDP + Monoglucosyl-1,2 distearoylglycerol  (cytosol)

110. stearoyl-UDP-glucosyltransferase (diglucosyl)
   UDP-glucose + Monoglucosyl-1,2 distearoylglycerol => UDP + Diglucosyl-1,2 distearoylglycerol  (cytosol)

111. stearoyl-lipoteichoic acid synthesis (n=24), linked, unsubstituted, EC 2.7.8.12
   24 CDPglycerol + Diglucosyl-1,2 distearoylglycerol <=> 24 CMP + 24 H+ + Stearoyllipoteichoic acid (n=24), linked, unsubstituted  (cytosol)
   Genes: 2042035_._3_._peg_._174

112. stearoyl-lipoteichoic acid synthesis (n=24), linked, glucose substituted, EC 2.4.1.52
   24 UDP-glucose + Stearoyllipoteichoic acid (n=24), linked, unsubstituted <=> 24 UDP + Stearoyllipoteichoic acid (n=24), linked, glucose substituted  (cytosol)
   Genes: 2042035_._3_._peg_._170

113. stearoyl-lipoteichoic acid synthesis (n=24), unlinked, D-alanine substituted
   24 ATP + 24 D-Alanine + Stearoyllipoteichoic acid (n=24), linked, unsubstituted => 24 PPi + 24 AMP + 48 H+ + Stearoyllipoteichoic acid (n=24), linked, D-alanine substituted  (cytosol)
   Genes: 2042035_._3_._peg_._1681

114. stearoyl-lipoteichoic acid synthesis (n=24), linked, N-acetylglucosamine substituted, EC 2.7.8.-
   24 UDP-N-acetylglucosamine + Stearoyllipoteichoic acid (n=24), linked, unsubstituted => 24 UDP + Stearoyllipoteichoic acid (n=24), linked, N-acetyl-D-glucosamine  (cytosol)

115. NADH dehydrogenase (menaquinone-8 & 0 protons), EC 1.6.5.3
   NADH + H+ + Menaquinone 8 => NAD + Menaquinol 8  (cytosol)
   Genes: 2042035_._3_._peg_._801

116. quinone reductase, EC 1.6.5.2, 1.6.5.3
   NADH + H+ + 2-Demethylmenaquinone 8 <=> NAD + 2-Demethylmenaquinol 8  (cytosol)
   Genes: 2042035_._3_._peg_._801

117. rxn02687, EC 1.1.1.379, 1.2.1.-
   NAD + (R)-Mandelate <=> NADH + H+ + Benzoylformate  (cytosol)
   Genes: 2042035_._3_._peg_._1177

118. ATP:sedoheptulose 1-phosphotransferase, EC 2.7.1.3
   ATP + Volemulose <=> ADP + Sedoheptulose 1-phosphate  (cytosol)
   Genes: 2042035_._3_._peg_._2013

119. reduced-riboflavin:NAD+ oxidoreductase, EC 1.5.1.30, 1.5.1.41
   NADH + 2 H+ + Riboflavin <=> NAD + Reduced riboflavin  (cytosol)
   Genes: 2042035_._3_._peg_._1919